One subsystem of SRR9206191.asm1 (Gibbons-Lab/2021_microbiome_course_data), a genome-scale metabolic model of an organism or community that the file does not name: 17 reactions and 15 genes.
The model file names no subsystems; reactions are grouped by the subsystem or pathway that their identifiers have in BiGG, VMH, KEGG or MetaCyc, so a group may be only a fragment of its pathway.

reaction | equation | compartment | EC | gene rule | PMID
AAAN | Acetaldehyde + Acetyl-CoA + H+ + Nicotinamide adenine dinucleotide - reduced <-> S-acetoin + Coenzyme A + Nicotinamide adenine dinucleotide | cytosol | - | k141_23_30 and k141_75_72 | -
Alcohol dehydrogenase (butanol) NADP depnedent | Butanol + Nicotinamide adenine dinucleotide phosphate -> Butanal + H+ + Nicotinamide adenine dinucleotide phosphate - reduced | cytosol | 1.1.1.-, 1.1.1.1, 1.1.1.188, 1.1.1.2, 1.1.1.21 | k141_107_28 | -
Butanol synthase | Butanal + H+ + Nicotinamide adenine dinucleotide - reduced <-> 1-Butanol + Nicotinamide adenine dinucleotide | cytosol | 1.1.1.- | k141_107_28 or k141_35_67 or k141_50_91 | -
Butanol synthase (NADPH) | Butanal + H+ + Nicotinamide adenine dinucleotide phosphate - reduced -> 1-Butanol + Nicotinamide adenine dinucleotide phosphate | cytosol | 1.1.1.-, 1.1.1.1, 1.1.1.188, 1.1.1.2, 1.1.1.21 | k141_107_28 | -
3-HYDROXYBUTYRATE-DEHYDROGENASE-RXN | (R)-3-Hydroxybutanoate + Nicotinamide adenine dinucleotide <-> Acetoacetate + H+ + Nicotinamide adenine dinucleotide - reduced | cytosol | 1.1.1.30 | k141_69_19 | -
R R  butanediol dehydrogenase | R R 2 3 Butanediol + Nicotinamide adenine dinucleotide <-> R Acetoin + H+ + Nicotinamide adenine dinucleotide - reduced | cytosol | 1.1.1.4 | k141_82_82 or k141_91_4 | -
Acetoin dehydrogenase | R Acetoin + Nicotinamide adenine dinucleotide -> Diacetyl + H+ + Nicotinamide adenine dinucleotide - reduced | cytosol | 1.1.1.303 | k141_69_19 | -
ACTD_1 | Diacetyl + Nicotinamide adenine dinucleotide - reduced + H+ -> R Acetoin + Nicotinamide adenine dinucleotide | cytosol | - | k141_107_24 | -
Acetoin dehydrogenase | R Acetoin + Nicotinamide adenine dinucleotide phosphate -> Diacetyl + H+ + Nicotinamide adenine dinucleotide phosphate - reduced | cytosol | - | k141_69_19 | -
SAOR | Diacetyl + Nicotinamide adenine dinucleotide - reduced + H+ -> S-acetoin + Nicotinamide adenine dinucleotide | cytosol | - | k141_107_24 | -
Butyrate kinase | ATP + Butyrate (n-C4:0) <-> ADP + Butanoyl phosphate | cytosol | 2.7.2.7 | k141_19_39 | -
Phosphate butyryltransferase | Butanoyl-CoA + Phosphate <-> Butanoyl phosphate + Coenzyme A | cytosol | 2.3.1.19 | k141_19_38 or k141_82_11 | -
HCO3 equilibration reaction | CO2 + H2O <-> H+ + Bicarbonate | cytosol | 4.2.1.1 | k141_75_67 or k141_85_36 (can also be spontaneous) | -
T2ECR | Crotonoyl-CoA + H+ + Nicotinamide adenine dinucleotide phosphate - reduced -> Butanoyl-CoA + Nicotinamide adenine dinucleotide phosphate | cytosol | - | k141_21_56 | -
BNOCA | Butanoyl-CoA + H+ + Nicotinamide adenine dinucleotide phosphate - reduced -> Butanal + Coenzyme A + Nicotinamide adenine dinucleotide phosphate | cytosol | - | k141_107_28 | -
Butyryl-coA reductase (NADH) | Butanoyl-CoA + H+ + Nicotinamide adenine dinucleotide - reduced -> Butanal + Coenzyme A + Nicotinamide adenine dinucleotide | cytosol | 1.2.1.10, 1.2.1.57, 1.2.1.87 | k141_107_28 | -
VACOAI_2 | 4 H+ + Vinylacetyl-CoA <-> Crotonyl-CoA | cytosol | - | - | -

Genes: k141_23_30, k141_75_72, k141_69_19, k141_107_24, k141_107_28, k141_82_82, k141_91_4, k141_35_67, k141_50_91, k141_19_39, k141_75_67, k141_85_36, k141_19_38, k141_82_11, k141_21_56

Subsystem: Butanoate metabolism